output_orthofinder_from_IAI1 (PaulineGHG/aucomana): 4-deoxy-L-threo-hex-4-enopyranuronate degradation
Organism: an organism or community that the file does not name
3 reactions and 3 genes.

- 5-dehydro-4-deoxy-D-glucuronate <=> 3-deoxy-D-glycero-2,5-hexodiulosonate in the cytosol. 5-keto 4-deoxyuronate isomerase, encoded by SF2853.
- 2-dehydro-3-deoxy-D-gluconate + ATP => H+ + 2-dehydro-3-deoxy-D-gluconate 6-phosphate + ADP in the cytosol. ketodeoxygluconokinase, encoded by SF3557.
- 2-dehydro-3-deoxy-D-gluconate 6-phosphate => pyruvate + D-glyceraldehyde 3-phosphate in the cytosol. multifunctional 2-keto-3-deoxygluconate 6-phosphate aldolase and 2-keto-4-hydroxyglutarate aldolase and oxaloacetate decarboxylase, encoded by SF1860.

Genes: SF2853, SF3557, SF1860